Pyruvate metabolism - Lactobacillus helveticus H10
KEGG pathway lhl00620
Organism: Lactobacillus helveticus H10 (Prokaryotes > Bacteria > Bacilli > Lactobacillus)
Genes are placed on KEGG's reference pathway by orthology. The organism may not use every step.
Class: Metabolism > Carbohydrate metabolism

[Phosphate acetyltransferase-acetate kinase pathway, acetyl-CoA => acetate (module M00579, complete in this genome)]
Step 1: Acetyl-CoA <=> Acetyl phosphate. Acetyl-CoA + Orthophosphate <=> CoA + Acetyl phosphate (R00230, EC 2.3.1.8). Catalysed by phosphate acetyltransferase: eutD (LBHH_1411).
Step 2: Acetyl phosphate <=> Acetate. ATP + Acetate <=> ADP + Acetyl phosphate (R00315, EC 2.7.2.1). Catalysed by acetate kinase: ackA2 (LBHH_0998), LBHH_1378, LBHH_1630, LBHH_1940.

[Further reactions]
  Phosphoenolpyruvate => Oxaloacetate. Orthophosphate + Oxaloacetate <=> H2O + Phosphoenolpyruvate + CO2 (R00345, EC 4.1.1.31). Catalysed by phosphoenolpyruvate carboxylase: LBHH_0973.
  Phosphoenolpyruvate => Pyruvate. ATP + Pyruvate <=> ADP + Phosphoenolpyruvate (R00200, EC 2.7.1.40). Catalysed by pyruvate kinase: LBHH_1152.
  Pyruvate => Acetyl phosphate. Pyruvate + Orthophosphate + Oxygen <=> Acetyl phosphate + Hydrogen peroxide + CO2 (R00207, EC 1.2.3.3). Catalysed by pyruvate oxidase: poxF (LBHH_0457).
  Acetyl phosphate => Acetate. Acetyl phosphate + H2O <=> Acetate + Orthophosphate (R00317, EC 3.6.1.7). Catalysed by acylphosphatase: LBHH_0593.
  Acetyl-CoA => Acetoacetyl-CoA. 2 Acetyl-CoA <=> CoA + Acetoacetyl-CoA (R00238, EC 2.3.1.9). Catalysed by acetyl-CoA C-acetyltransferase: LBHH_1491.
  Acetyl-CoA => Malonyl-CoA. ATP + Acetyl-CoA + HCO3- <=> ADP + Orthophosphate + Malonyl-CoA (R00742, EC 6.4.1.2). Catalysed by acetyl-CoA carboxylase, biotin carboxylase subunit: LBHH_1900; acetyl-CoA carboxylase carboxyl transferase subunit alpha: LBHH_1898; acetyl-CoA carboxylase carboxyl transferase subunit beta: LBHH_1899; acetyl-CoA carboxylase biotin carboxyl carrier protein: LBHH_1902.
  (R)-Lactate <=> Pyruvate. (R)-Lactate + NAD+ <=> Pyruvate + NADH + H+ (R00704, EC 1.1.1.28). Catalysed by D-lactate dehydrogenase: LBHH_0077.
  Oxaloacetate <=> Phosphoenolpyruvate. ATP + Oxaloacetate <=> ADP + Phosphoenolpyruvate + CO2 (R00341, EC 4.1.1.49). Catalysed by phosphoenolpyruvate carboxykinase (ATP): pckA (LBHH_1624).
  Phosphoenolpyruvate => Pyruvate. Nucleoside triphosphate + Pyruvate <=> NDP + Phosphoenolpyruvate (R02320, EC 2.7.1.40). Catalysed by pyruvate kinase: LBHH_1152.
  (S)-Malate <=> Fumarate. (S)-Malate <=> Fumarate + H2O (R01082, EC 4.2.1.2). Catalysed by fumarate hydratase, class II: fumC (LBHH_1208).
  (S)-Lactate <=> Pyruvate. (S)-Lactate + NAD+ <=> Pyruvate + NADH + H+ (R00703, EC 1.1.1.27). Catalysed by L-lactate dehydrogenase: LBHH_0256, LBHH_0599, ldh (LBHH_1205).
  Acetaldehyde <=> Acetyl-CoA. Acetaldehyde + CoA + NAD+ <=> Acetyl-CoA + NADH + H+ (R00228, EC 1.2.1.10). Catalysed by acetaldehyde dehydrogenase / alcohol dehydrogenase: adhE (LBHH_1636).
  Ethanol <=> Acetaldehyde. Ethanol + NAD+ <=> Acetaldehyde + NADH + H+ (R00754, EC 1.1.1.1). Catalysed by acetaldehyde dehydrogenase / alcohol dehydrogenase: adhE.

[Modules complete in this genome]
  Phosphate acetyltransferase-acetate kinase pathway, acetyl-CoA => acetate (M00579)
